De Novo Triacylglycerol Biosynthesis TG(16:1(9Z)/22:0/18:3(9Z,12Z,15Z)) (PW136983)

Organism: Mus musculus
Category: Metabolic
Propagated by homology from PW022150

Reactions among these elements
1. Dihydroxyacetone phosphate + NADH => Glycerol 3-phosphate + NAD; enzyme: Glycerol-3-phosphate dehydrogenase [NAD(+)], cytoplasmic (Gpd1)
2. Palmitoleyl-CoA + Glycerol 3-phosphate => Coenzyme A + LysoPA(16:1(9Z)/0:0); enzyme: Glycerol-3-phosphate acyltransferase (Gpam), glycerol-3-phosphate acyltransferase
3. LysoPA(16:1(9Z)/0:0) + Docosanoyl-CoA => Coenzyme A + PA(16:1(9Z)/22:0); enzyme: 1-Acyl-sn-glycerol-3-phosphate acyltransferase (Agpat2)
4. PA(16:1(9Z)/22:0) + Water => DG(16:1(9Z)/22:0/0:0) + Phosphate; enzyme: Phosphatidate phosphatase (Lpin1)
5. DG(16:1(9Z)/22:0/0:0) + α-Linolenoyl-CoA => TG(16:1(9Z)/22:0/18:3(9Z,12Z,15Z)) + Coenzyme A; enzyme: Diacylglycerol O-acyltransferase

Proteins
Glycerol-3-phosphate dehydrogenase [NAD(+)], cytoplasmic (Gpd1, P13707); Glycerol-3-phosphate dehydrogenase [NAD(+)], cytoplasmic (Gpd1, Q5DTS5); Glycerol-3-phosphate acyltransferase; 1-acyl-sn-glycerol-3-phosphate acyltransferase

Genes in the diagram
Gpam, Agpat1, Lpin1, Dgat1

Metabolites
Coenzyme A; DG(16:1(9Z)/22:0/0:0); Dihydroxyacetone phosphate; Docosanoyl-CoA; Glycerol 3-phosphate; Hydrogen Ion; LysoPA(16:1(9Z)/0:0); NAD; NADH; PA(16:1(9Z)/22:0); Palmitoleyl-CoA; Phosphate; TG(16:1(9Z)/22:0/18:3(9Z,12Z,15Z)); Water; α-Linolenoyl-CoA

Description
A triglyceride (TG, triacylglycerol, TAG, or triacylglyceride) is an ester derived from glycerol and three fatty acids. Triglycerides are the main constituents of body fat in humans and other animals, as well as vegetable fat. They are also present in the blood to enable the bidirectional transference of adipose fat and blood glucose from the liver, and are a major component of human skin oils. (Wikipedia) De novo biosynthesis of triglycerides is also known as the phosphatidic acid pathway, and it is mainly associated with the liver and adipose tissue. All membrane-localized enzymes are coloured dark green in the image. First, dihydroxyacetone phosphate (or glycerone phosphate) from glycolysis is used by the cytosolic enzyme glycerol-3-phosphate dehydrogenase [NAD(+)] to synthesize sn-glycerol 3-phosphate. Second, the mitochondrial outer membrane enzyme glycerol-3-phosphate acyltransferase esterifies an acyl-group to the sn-1 position of sn-glycerol 3-phosphate to form 1-acyl-sn-glycerol 3-phosphate (lysophosphatidic acid or LPA). The next three steps are localized to the endoplasmic reticulum membrane. The enzyme 1-acyl-sn-glycerol-3-phosphate acyltransferase converts LPA into phosphatidic acid (1,2-diacyl-sn-glycerol 3-phosphate) by esterifying an acyl-group to the sn-2 position of the glycerol backbone. Next, magnesium-dependent phosphatidate phosphatase catalyzes the conversion of phosphatidic acid into diacylglycerol. Last, the enzyme diacylglycerol O-acyltransferase synthesizes triacylglycerol from diacylglycerol and a fatty acyl-CoA.